Fructose and mannose metabolism in Erysipelatoclostridium sp. An173
Subsystem of 1965571.0 (lanl/friendlyNets), a genome-scale metabolic model of Erysipelatoclostridium sp. An173. It holds 4 reactions and 5 genes.
The model file names no subsystems; reactions are grouped by the subsystem or pathway that their identifiers have in BiGG, VMH, KEGG or MetaCyc, so a group may be only a fragment of its pathway.

reaction | equation | compartment | EC | gene rule | PMID
rxn06578_c0: Protein-N(pai)-phosphohistidine:sugar N(pai)-phosphotransferase | L-Sorbose + Protein N-pros-phosphohistidine <-> L-Sorbose 1P + Protein histidine | cytosol | 2.7.1.69 | WP_087372225.1 | -
rxn01492_c0: ATP:D-fructose-1-phosphate 6-phosphotransferase | ATP + D-fructose-1-phosphate -> ADP + H+ + D-fructose-1,6-bisphosphate | cytosol | 2.7.1.56 | WP_087371731.1 or WP_087371282.1 | -
rxn01870_c0: D-Fructose 1-phosphate D-glyceraldehyde-3-phosphate-lyase | D-fructose-1-phosphate <-> D-Glyceraldehyde + Glycerone-phosphate | cytosol | 4.1.2.13 | WP_087298601.1 | -
rxn01329_c0: D-Mannose 6-phosphate 1,6-phosphomutase | D-mannose-6-phosphate <-> D-Mannose1-phosphate | cytosol | 5.4.2.8 | WP_087374623.1 | -